AGORA2 Staphylococcus epidermidis NIHLM070: genome-scale metabolic model of Staphylococcus epidermidis NIHLM070 (version 2.01)
AGORA2 reconstructs the metabolism of human-associated microbes: drafts from KBase/ModelSEED refined with the DEMETER pipeline (Heinken et al. 2023, PMID 36658342).

The model has 1297 reactions, 1118 metabolites and 751 genes. Metabolites by compartment: cytosol 967, extracellular space 151.

Subsystems (reactions, genes):
- Transport, extracellular: 165, 113
- Exchange/demand reaction: 162, 118
- Glycerophospholipid metabolism: 159, 23
- Fatty acid synthesis: 120, 11
- Cell wall biosynthesis: 78, 33
- Nucleotide interconversion: 56, 28
- Valine, leucine, and isoleucine metabolism: 31, 21
- Glycolysis/gluconeogenesis: 29, 35
- Arginine and proline metabolism: 25, 29
- Pentose phosphate pathway: 25, 21
- Ubiquinone and other terpenoid-quinone biosynthesis: 24, 6
- Pyrimidine synthesis: 23, 14
- Citric acid cycle: 22, 20
- Pyruvate metabolism: 22, 29
- Folate metabolism: 21, 15
- Glycine, serine, alanine, and threonine metabolism: 21, 23
- Methionine and cysteine metabolism: 19, 16
- Peptide metabolism: 18, 3
- Reactions with no subsystem: 15, 24
- Histidine metabolism: 12, 13
- Purine synthesis: 11, 12
- Vitamin B12 metabolism: 10, 2
- CoA synthesis: 10, 10
- Vitamin B2 metabolism: 10, 9
- Phenylalanine metabolism: 10, 9
- Heme synthesis: 10, 10
- Tryptophan metabolism: 9, 11
- Fatty acid oxidation: 9, 7
- Lysine metabolism: 9, 6
- Aminosugar metabolism: 9, 9
- Thiamine metabolism: 9, 12
- NAD metabolism: 9, 6
- Purine catabolism: 8, 6
- Alanine and aspartate metabolism: 8, 6
- Glutamate metabolism: 7, 7
- Terpenoid backbone biosynthesis: 7, 4
- Urea cycle: 6, 8
- Glyoxylate and dicarboxylate metabolism: 6, 8
- Butanoate metabolism: 5, 8
- Pyrimidine catabolism: 5, 3
- Cholesterol metabolism: 5, 4
- Squalene and cholesterol synthesis: 5, 6
- Fructose and mannose metabolism: 5, 5
- Galactose metabolism: 4, 6
- Propanoate metabolism: 4, 7
- Beta-alanine metabolism: 4, 3
- Nucleotide salvage pathway: 4, 4
- Biotin metabolism: 4, 7
- Glutathione metabolism: 4, 3
- Tyrosine metabolism: 4, 4
- Vitamin B6 metabolism: 3, 4
- Tetrahydrobiopterin metabolism: 3, 3
- Starch and sucrose metabolism: 3, 1
- Naphthalene degradation: 3, 1
- Inositol phosphate metabolism: 3, 1
- Sulfur metabolism: 3, 6
- ROS detoxification: 3, 7
- Unassigned: 3, 3
- Polycyclic aromatic hydrocarbon degradation: 2, 1
- Aminobenzoate degradation: 2, 2
- Methane metabolism: 2, 2
- tRNA Charging: 2, 2
- Nitrogen metabolism: 2, 1
- Benzoate degradation: 1, 1
- Pentose and glucuronate interconversions: 1, 2
- Miscellaneous: 1, 0
- Oxidative phosphorylation: 1, 1
- Lipoate metabolism: 1, 1
- Others: 1, 1